# Cardiolipin Biosynthesis CL(13:0/a-13:0/a-17:0/i-17:0) (SMP0270643)

Organism: Mus musculus
Category: Metabolite Pathway / Metabolic

## Summary
Cardiolipin (CL) is an important component of the inner mitochondrial membrane where it constitutes about 20% of the total lipid composition. It is essential for the optimal function of numerous enzymes that are involved in mitochondrial energy metabolism (Wikipedia). Cardiolipin biosynthesis occurs mainly in the mitochondria, but there also exists an alternative synthesis route for CDP-diacylglycerol that takes place in the endoplasmic reticulum. This second route may supplement this pathway. All membrane-localized enzymes are coloured dark green in the image. First, dihydroxyacetone phosphate (or glycerone phosphate) from glycolysis is used by the cytosolic enzyme glycerol-3-phosphate dehydrogenase [NAD(+)] to synthesize sn-glycerol 3-phosphate. Second, the mitochondrial outer membrane enzyme glycerol-3-phosphate acyltransferase esterifies an acyl-group to the sn-1 position of sn-glycerol 3-phosphate to form 1-acyl-sn-glycerol 3-phosphate (lysophosphatidic acid or LPA). Third, the enzyme 1-acyl-sn-glycerol-3-phosphate acyltransferase converts LPA into phosphatidic acid (PA or 1,2-diacyl-sn-glycerol 3-phosphate) by esterifying an acyl-group to the sn-2 position of the glycerol backbone. PA is then transferred to the inner mitochondrial membrane to continue cardiolipin synthesis. Fourth, magnesium-dependent phosphatidate cytidylyltransferase catalyzes the conversion of PA into CDP-diacylglycerol. Fifth, CDP-diacylglycerol--glycerol-3-phosphate 3-phosphatidyltransferase synthesizes phosphatidylglycerophosphate (PGP). Sixth, phosphatidylglycerophosphatase and protein-tyrosine phosphatase dephosphorylates PGP to form phosphatidylglycerol (PG). Last, cardiolipin synthase catalyzes the synthesis of cardiolipin by transferring a phosphatidyl group from a second CDP-diacylglycerol to PG. It requires a divalent metal cation cofactor.

## References
PMID 3027100, PMID 3755721, PMID 3015943, PMID 1721057, PMID 16682971, PMID 16141072